KBase model GCF_000023325.1: Glycolysis / Gluconeogenesis
Organism: Kosmotoga olearia TBF 19.5.1
18 reactions and 22 genes.
The model file names no subsystems; reactions are grouped by the subsystem or pathway that their identifiers have in BiGG, VMH, KEGG or MetaCyc, so a group may be only a fragment of its pathway.

1. ATP:oxaloacetate carboxy-lyase (transphosphorylating;phosphoenolpyruvate-forming) (rxn00247_c0), EC 4.1.1.49
   ATP + Oxaloacetate -> ADP + CO2 + Phosphoenolpyruvate  (cytosol)
   Genes: KOLE_RS04275

2. ATP:pyruvate 2-O-phosphotransferase (rxn00148_c0), EC 2.7.1.40
   ATP + Pyruvate <-> ADP + Phosphoenolpyruvate + H+  (cytosol)
   Genes: KOLE_RS08200 and KOLE_RS04635

3. 2-phospho-D-glycerate hydro-lyase (phosphoenolpyruvate-forming) (rxn00459_c0), EC 4.2.1.11
   2-Phospho-D-glycerate <-> H2O + Phosphoenolpyruvate  (cytosol)
   Genes: KOLE_RS08615

4. Salicin 6-phosphate glucohydrolase (rxn03482_c0), EC 3.2.1.86
   H2O + Salicin-6P -> beta-D-Glucose 6-phosphate + Saligenin  (cytosol)
   Genes: KOLE_RS02095 and KOLE_RS05235

5. beta-D-Glucose 6-phosphate ketol-isomerase (rxn02380_c0), EC 5.3.1.9
   beta-D-Glucose 6-phosphate <-> D-fructose-6-phosphate  (cytosol)
   Genes: KOLE_RS00920

6. ATP:beta-D-glucose 6-phosphotransferase (rxn01169_c0), EC 2.7.1.1, 2.7.1.2
   ATP + beta-D-Glucose <-> ADP + H+ + beta-D-Glucose 6-phosphate  (cytosol)
   Genes: KOLE_RS09450

7. alpha-D-Glucose 6-phosphate ketol-isomerase (rxn01977_c0), EC 5.1.3.15, 5.3.1.9
   D-glucose-6-phosphate <-> beta-D-Glucose 6-phosphate  (cytosol)
   Genes: KOLE_RS00920

8. (S)-Lactate:NAD+ oxidoreductase (rxn00499_c0), EC 1.1.1.27
   NAD + L-Lactate <-> NADH + Pyruvate + H+  (cytosol)
   Genes: KOLE_RS04605

9. glycogen synthase (ADPGlc) (rxn08615_c0), EC 2.4.1.21
   ADPglucose + glycogen(n-1) <-> ADP + Glycogen  (cytosol)
   Genes: KOLE_RS09710

10. Arbutin 6-phosphate glucohydrolase (rxn03481_c0), EC 3.2.1.86
   H2O + Arbutin-6P -> Quinol + beta-D-Glucose 6-phosphate  (cytosol)
   Genes: KOLE_RS02095 and KOLE_RS05235

11. 2-Phospho-D-glycerate 2,3-phosphomutase (rxn01106_c0), EC 5.4.2.1, 5.4.2.11, 5.4.2.12
   2-Phospho-D-glycerate <-> 3-Phosphoglycerate  (cytosol)
   Genes: (KOLE_RS09755 and KOLE_RS02640) or KOLE_RS07690

12. ATP:3-phospho-D-glycerate 1-phosphotransferase (rxn01100_c0), EC 2.7.2.3
   ATP + 3-Phosphoglycerate <-> ADP + 1,3-Bisphospho-D-glycerate  (cytosol)
   Genes: KOLE_RS10205 and KOLE_RS05020

13. D-Glyceraldehyde-3-phosphate:NAD+ oxidoreductase(phosphorylating) (rxn00781_c0), EC 1.2.1.12, 1.2.1.59
   NAD + Phosphate + Glyceraldehyde3-phosphate <-> NADH + H+ + 1,3-Bisphospho-D-glycerate  (cytosol)
   Genes: KOLE_RS05025 or KOLE_RS10200

14. 3-Phospho-D-glyceroyl phosphate phosphohydrolase (rxn01103_c0), EC 3.6.1.7
   H2O + 1,3-Bisphospho-D-glycerate -> Phosphate + H+ + 3-Phosphoglycerate  (cytosol)
   Genes: KOLE_RS02975

15. D-Glyceraldehyde-3-phosphate:NADP+ oxidoreductase(phosphorylating) (rxn00782_c0), EC 1.2.1.13, 1.2.1.59
   NADPH + H+ + 1,3-Bisphospho-D-glycerate -> NADP + Phosphate + Glyceraldehyde3-phosphate  (cytosol)
   Genes: KOLE_RS05025

16. D-glyceraldehyde-3-phosphate aldose-ketose-isomerase (rxn00747_c0), EC 5.3.1.1
   Glyceraldehyde3-phosphate <-> Glycerone-phosphate  (cytosol)
   Genes: KOLE_RS10210

17. Ethanol:NAD+ oxidoreductase (rxn00543_c0), EC 1.1.1.1, 1.1.1.71
   NAD + Ethanol <-> NADH + H+ + Acetaldehyde  (cytosol)
   Genes: KOLE_RS07680 and KOLE_RS03760

18. alpha-D-Glucose 1-phosphate 1,6-phosphomutase (rxn00704_c0), EC 5.4.2.2, 5.4.2.5
   Glucose-1-phosphate <-> D-glucose-6-phosphate  (cytosol)
   Genes: KOLE_RS09690